One subsystem of Path2Models BMID000000141076, a genome-scale metabolic model of Thermodesulfatator indicus (strain DSM 15286 / JCM 11887 / CIR29812): 6 reactions and 16 genes.
The model assigns no subsystems; reactions are grouped by the KEGG pathway of their KEGG reaction, so a group may be only a fragment of its pathway. Arrows are two-way because the pipeline did not curate directions.

1. UDP-N-acetylmuramoyl-L-alanine:D-glutamate ligase(ADP-forming), EC 6.3.2.9
   H(+) + ADP + phosphate + UDP-N-acetylmuramoyl-L-alanyl-D-glutamate(4-) <-> UDP-N-acetylmuramoyl-L-alaninate(3-) + ATP + D-glutamate  (intracellular)
   Genes: Thein_0435 or MetaCyc_GI6G_443_MONOMER

2. glutamate racemase, EC 5.1.1.3
   L-glutamate <-> D-glutamate  (intracellular)
   Genes: Thein_1844 or MetaCyc_GI6G_1889_MONOMER

3. UDP-N-acetylmuramate:L-alanine ligase (ADP-forming), EC 6.3.2.8
   H(+) + UDP-N-acetylmuramoyl-L-alaninate(3-) + ADP + phosphate <-> ATP + L-alanine zwitterion + UDP-N-acetyl-alpha-D-muramate  (intracellular)
   Genes: Thein_0433 or MetaCyc_GI6G_441_MONOMER

4. L-Glutamine amidohydrolase, EC 1.4.1.13, 1.4.7.1, 3.5.1.2, 3.5.1.38, 4.3.3.6, 6.3.5.4, 6.3.5.5
   H2O + L-glutamine zwitterion <-> NH4(+) + L-glutamate  (intracellular)
   Genes: Thein_2196 or MetaCyc_GI6G_260_MONOMER or MetaCyc_GI6G_725_MONOMER or MetaCyc_GI6G_1001_MONOMER or MetaCyc_GI6G_1097_MONOMER or MetaCyc_GI6G_1387_MONOMER or MetaCyc_GI6G_1780_MONOMER or MetaCyc_GI6G_945_MONOMER

5. L-glutamate:NAD+ oxidoreductase (deaminating), EC 1.4.1.2, 1.4.1.3, 1.4.1.4
   H2O + NAD(+) + L-glutamate <-> H(+) + NADH(2-) + NH4(+) + 2-oxoglutarate  (intracellular)
   Genes: Thein_1377 or Thein_2212

6. L-Glutamate:NADP+ oxidoreductase (deaminating), EC 1.4.1.13, 1.4.1.2, 1.4.1.3, 1.4.1.4
   H2O + NADP(+) + L-glutamate <-> H(+) + NH4(+) + 2-oxoglutarate + NADPH  (intracellular)
   Genes: Thein_1377 or Thein_2212 or MetaCyc_GI6G_945_MONOMER

Subsystem: D-Glutamine and D-glutamate metabolism